Alanine, aspartate and glutamate metabolism in Sulfurospirillum deleyianum (strain ATCC 51133 / DSM 6946 / 5175)
Subsystem of Path2Models BMID000000140377, a genome-scale metabolic model of Sulfurospirillum deleyianum (strain ATCC 51133 / DSM 6946 / 5175). It holds 22 reactions and 46 genes.
The model assigns no subsystems; reactions are grouped by the KEGG pathway of their KEGG reaction, so a group may be only a fragment of its pathway. Arrows are two-way because the pipeline did not curate directions.

- H2O + L-glutamine zwitterion + 5-phosphoribosyl diphosphate <=> diphosphate(3-) + 5-phosphonato-D-ribosylaminium(1-) + L-glutamate in the intracellular. 5-phosphoribosylamine:diphosphate phospho-alpha-D-ribosyltransferase (glutamate-amidating) (EC 2.4.2.14), encoded by Sdel_0174 or MetaCyc_GHVA_181_MONOMER. KEGG R01072.
- H2O + 2 ATP + L-glutamine zwitterion + bicarbonate <=> 2 H(+) + carbamoyl phosphate(2-) + 2 ADP + L-glutamate + phosphate in the intracellular. hydrogen-carbonate:L-glutamine amido-ligase (ADP-forming, carbamate-phosphorylating) (EC 6.3.5.5), encoded by Sdel_0189 or Sdel_1923 or MetaCyc_GHVA_196_MONOMER or MetaCyc_GHVA_1891_MONOMER or MetaCyc_GHVA_1967_MONOMER. KEGG R00575.
- H(+) + N-carbamoyl-L-aspartate(2-) + phosphate <=> carbamoyl phosphate(2-) + L-aspartate(1-) in the intracellular. carbamoyl-phosphate:L-aspartate carbamoyltransferase (EC 2.1.3.2), encoded by Sdel_0327 or MetaCyc_GHVA_335_MONOMER. KEGG R01397.
- H(+) + IMP(2-) + L-aspartate(1-) + GTP <=> 2 H(+) + GDP(2-) + N(6)-(1,2-dicarboxylatoethyl)-AMP(4-) + phosphate in the intracellular. IMP:L-aspartate ligase (GDP-forming) (EC 6.3.4.4), encoded by Sdel_1927 or MetaCyc_GHVA_1971_MONOMER. KEGG R01135.
- AMP + fumarate(2-) <=> N(6)-(1,2-dicarboxylatoethyl)-AMP(4-) in the intracellular. N6-(1,2-dicarboxyethyl)AMP AMP-lyase (fumarate-forming) (EC 4.3.2.2), encoded by Sdel_0055 or MetaCyc_GHVA_61_MONOMER. KEGG R01083.
- H2O + ATP + L-glutamine zwitterion + L-aspartate(1-) <=> H(+) + diphosphate(3-) + AMP + L-asparagine zwitterion + L-glutamate in the intracellular. L-aspartate:L-glutamine amido-ligase (AMP-forming) (EC 6.3.5.4), encoded by Sdel_2216 or Sdel_0441 or Sdel_1178 or Sdel_2006 or Sdel_0529 or Sdel_0530 or Sdel_1292 or MetaCyc_GHVA_2266_MONOMER. KEGG R00578.
- NH4(+) + L-aspartate(1-) <=> L-asparagine zwitterion + H2O in the intracellular. L-Asparagine amidohydrolase (EC 3.5.1.1, 3.5.1.38, 3.5.5.4), encoded by Sdel_0441 or Sdel_1178 or Sdel_2006 or Sdel_2216 or MetaCyc_GHVA_455_MONOMER or MetaCyc_GHVA_2051_MONOMER. KEGG R00485.
- H(+) + diphosphate(3-) + AMP + L-asparagine zwitterion <=> NH4(+) + ATP + L-aspartate(1-) in the intracellular. L-aspartate:ammonia ligase (AMP-forming) (EC 6.3.1.1, 6.3.5.4), encoded by Sdel_0441 or Sdel_1178 or Sdel_2006 or Sdel_2216 or MetaCyc_GHVA_2266_MONOMER. KEGG R00483.
- D-aspartate(1-) <=> L-aspartate(1-) in the intracellular. aspartate racemase (EC 5.1.1.13), encoded by Sdel_0053 or MetaCyc_GHVA_59_MONOMER. KEGG R00491.
- H2O + dioxygen + L-aspartate(1-) <=> NH4(+) + hydrogen peroxide + oxaloacetate in the intracellular. L-Aspartic acid:oxygen oxidoreductase (deaminating) (EC 1.4.3.15, 1.4.3.16, 1.4.3.2), encoded by Sdel_0593. KEGG R00357.
- NH4(+) + fumarate(2-) <=> L-aspartate(1-) in the intracellular. L-Aspartate ammonia-lyase (EC 3.5.1.38, 4.3.1.1), encoded by Sdel_2008 or Sdel_2009 or MetaCyc_GHVA_2053_MONOMER or MetaCyc_GHVA_2054_MONOMER. KEGG R00490.
- oxaloacetate + L-glutamate <=> 2-oxoglutarate + L-aspartate(1-) in the intracellular. L-Aspartate:2-oxoglutarate aminotransferase (EC 2.6.1.1), encoded by Sdel_1291 or MetaCyc_GHVA_1322_MONOMER. KEGG R00355.
- H(+) + 2-oxoglutarate + L-glutamine zwitterion + NADPH <=> NADP(+) + 2 L-glutamate in the intracellular. L-Glutamate:NADP+ oxidoreductase (transaminating) (EC 1.4.1.13), encoded by Sdel_0529 or Sdel_0530 or Sdel_1292 or Sdel_1291 or Sdel_2189 or Sdel_2216 or MetaCyc_GHVA_551_MONOMER. KEGG R00114.
- H(+) + NADH(2-) + 2-oxoglutarate + L-glutamine zwitterion <=> NAD(+) + 2 L-glutamate in the intracellular. L-glutamate:NAD+ oxidoreductase (transaminating) (EC 1.4.1.14), encoded by Sdel_0529 or Sdel_0530 or Sdel_1292 or Sdel_1291 or Sdel_2189 or Sdel_2216 or MetaCyc_GHVA_551_MONOMER. KEGG R00093.
- H2O + NADP(+) + L-glutamate <=> H(+) + NH4(+) + 2-oxoglutarate + NADPH in the intracellular. L-Glutamate:NADP+ oxidoreductase (deaminating) (EC 1.4.1.13, 1.4.1.2, 1.4.1.3, 1.4.1.4), encoded by Sdel_2189 or Sdel_0529 or Sdel_0530 or Sdel_1291 or Sdel_1292 or MetaCyc_GHVA_551_MONOMER or MetaCyc_GHVA_2239_MONOMER. KEGG R00248.
- H2O + NAD(+) + L-glutamate <=> H(+) + NADH(2-) + NH4(+) + 2-oxoglutarate in the intracellular. L-glutamate:NAD+ oxidoreductase (deaminating) (EC 1.4.1.2, 1.4.1.3, 1.4.1.4), encoded by Sdel_2189 or Sdel_0529 or Sdel_0530 or Sdel_1291 or Sdel_1292. KEGG R00243.
- H(+) + L-glutamine zwitterion + ADP + phosphate <=> NH4(+) + ATP + L-glutamate in the intracellular. L-Glutamate:ammonia ligase (ADP-forming) (EC 6.3.1.2), encoded by Sdel_1661 or MetaCyc_GHVA_1692_MONOMER. KEGG R00253.
- L-glutamine zwitterion + beta-D-fructofuranose 6-phosphate(2-) <=> 2-ammonio-2-deoxy-D-glucopyranose 6-phosphate(1-) + L-glutamate in the intracellular. L-glutamine:D-fructose-6-phosphate isomerase (deaminating) (EC 2.6.1.16), encoded by Sdel_1689 or Sdel_1487 or MetaCyc_GHVA_1731_MONOMER. KEGG R00768.
- H2O + L-glutamine zwitterion <=> NH4(+) + L-glutamate in the intracellular. L-Glutamine amidohydrolase (EC 1.4.1.13, 1.4.7.1, 3.5.1.2, 3.5.1.38, 4.3.3.6, 6.3.5.4, 6.3.5.5), encoded by Sdel_1661 or MetaCyc_GHVA_196_MONOMER or MetaCyc_GHVA_455_MONOMER or MetaCyc_GHVA_551_MONOMER or MetaCyc_GHVA_1891_MONOMER or MetaCyc_GHVA_1967_MONOMER or MetaCyc_GHVA_2266_MONOMER or MetaCyc_GHVA_550_MONOMER or MetaCyc_GHVA_1208_MONOMER. KEGG R00256.
- 3 H(+) + carbamoyl phosphate(2-) + 2 ADP + phosphate <=> CO(2) + NH4(+) + H2O + 2 ATP in the intracellular. Carbon-dioxide:ammonia ligase (ADP-forming,carbamate-phosphorylating) (EC 6.3.4.16), encoded by MetaCyc_GHVA_196_MONOMER or MetaCyc_GHVA_1967_MONOMER. KEGG R00149.
- H(+) + diphosphate(3-) + AMP + (N(omega)-L-arginino)succinate(1-) <=> L-citrulline zwitterion + ATP + L-aspartate(1-) in the intracellular. L-Citrulline:L-aspartate ligase (AMP-forming) (EC 6.3.4.5), encoded by Sdel_1027 or MetaCyc_GHVA_1056_MONOMER. KEGG R01954.
- L-argininium(1+) + fumarate(2-) <=> (N(omega)-L-arginino)succinate(1-) in the intracellular. 2-(Nomega-L-arginino)succinate arginine-lyase (fumarate-forming) (EC 4.3.2.1), encoded by Sdel_0607 or MetaCyc_GHVA_629_MONOMER. KEGG R01086.